One subsystem of AGORA2 Enterococcus faecalis B 4 111, a genome-scale metabolic model of Enterococcus faecalis B 4 111, version 2.01: 18 reactions and 2 genes.

- L-alanyl-L-aspartate + H2O <-> L-alanine + L-aspartate in the cytosol. Hydrolysis of L-alanyl-L-aspartate (EC 3.4.11.23), encoded by WOA_RS14550 or WOA_RS09300.
- L-alanyl-L-glutamine + H2O <-> L-alanine + L-glutamine in the cytosol. Hydrolysis of L-alanyl-L-glutamine (EC 3.4.11.23), encoded by WOA_RS14550 or WOA_RS09300.
- L-alanyl-L-glutamate + H2O <-> L-alanine + L-glutamate in the cytosol. Hydrolysis of L-alanyl-L-glutamate (EC 3.4.11.23), encoded by WOA_RS14550 or WOA_RS09300.
- L-alanylglycine + H2O <-> L-alanine + Glycine in the cytosol. Hydrolysis of L-alanylglycine (EC 3.4.11.23), encoded by WOA_RS14550 or WOA_RS09300.
- L-alanyl-L-histidine + H2O <-> L-alanine + L-histidine in the cytosol. Hydrolysis of L-alanyl-L-histidine (EC 3.4.11.23), encoded by WOA_RS14550 or WOA_RS09300.
- L-alanyl-L-leucine + H2O <-> L-alanine + L-leucine in the cytosol. Hydrolysis of L-alanyl-L-leucine (EC 3.4.11.23), encoded by WOA_RS14550 or WOA_RS09300.
- L-alanyl-L-threonine + H2O <-> L-alanine + L-threonine in the cytosol. Hydrolysis of L-alanyl-L-threonine (EC 3.4.11.23), encoded by WOA_RS14550 or WOA_RS09300.
- H2O + L-methionyl-L-alanine <-> L-alanine + L-methionine in the cytosol. Hydrolysis of L-methionyl-L-alanine (EC 3.4.11.23), encoded by WOA_RS14550 or WOA_RS09300.
- Glycyl-L-methionine + H2O <-> Glycine + L-methionine in the cytosol. Hydrolysis of Glycyl-L-methionine (EC 3.4.11.23), encoded by WOA_RS14550 or WOA_RS09300.
- Glycyl-L-asparagine + H2O <-> L-asparagine + Glycine in the cytosol. Hydrolysis of Glycyl-L-asparagine (EC 3.4.11.23), encoded by WOA_RS14550 or WOA_RS09300.
- Glycyl-L-aspartate + H2O <-> L-aspartate + Glycine in the cytosol. Hydrolysis of Glycyl-L-aspartate (EC 3.4.11.23), encoded by WOA_RS14550 or WOA_RS09300.
- Glycyl-L-glutamine + H2O <-> L-glutamine + Glycine in the cytosol. Hydrolysis of Glycyl-L-glutamine (EC 3.4.11.23), encoded by WOA_RS14550 or WOA_RS09300.
- Glycyl-L-glutamate + H2O <-> L-glutamate + Glycine in the cytosol. Hydrolysis of Glycyl-L-glutamate (EC 3.4.11.23), encoded by WOA_RS14550 or WOA_RS09300.
- Glycylleucine + H2O <-> Glycine + L-leucine in the cytosol. Hydrolysis of Glycylleucine (EC 3.4.11.2), encoded by WOA_RS14550 or WOA_RS09300.
- Glycylphenylalanine + H2O <-> Glycine + L-phenylalanine in the cytosol. Hydrolysis of Glycylphenylalanine (EC 3.4.11.2), encoded by WOA_RS14550 or WOA_RS09300.
- Glycylproline + H2O <-> Glycine + L-proline in the cytosol. Hydrolysis of Prolylglycine (EC 3.4.13.18), encoded by WOA_RS14550 or WOA_RS09300.
- Glycyl-L-tyrosine + H2O <-> Glycine + L-tyrosine in the cytosol. Hydrolysis of Glycyl-L-tyrosine (EC 3.4.11.23), encoded by WOA_RS14550 or WOA_RS09300.
- Gly-Cys + H2O -> L-cysteine + Glycine in the cytosol. Gly-Cys aminopeptidase, encoded by WOA_RS14550 or WOA_RS09300.

Subsystem: Peptide metabolism